One subsystem of SRR9220620.asm1 (Gibbons-Lab/2021_microbiome_course_data), a genome-scale metabolic model of an organism or community that the file does not name: 3 reactions and 4 genes.
The model file names no subsystems; reactions are grouped by the subsystem or pathway that their identifiers have in BiGG, VMH, KEGG or MetaCyc, so a group may be only a fragment of its pathway.

1. BUTCT2
   Acetoacetate + Butanoyl-CoA → Acetoacetyl-CoA + Butyrate (n-C4:0)  (cytosol)
   Genes: k141_108_45 and k141_108_46

2. GCDH
   Glutaryl-CoA mitochondria ⇌ Crotonoyl-CoA + CO2 + H+  (cytosol)
   Genes: k141_153_29

3. OGDE1
   2 Oxoadipate + Lipoamide + H+ → S-Glutaryldihydrolipoamide + CO2  (cytosol)
   Genes: k141_15_21

Genes: k141_108_45, k141_108_46, k141_153_29, k141_15_21

Subsystem: Lysine degradation